Pathway: Lysine degradation - Cyanobacterium sp. DS4
KEGG pathway cyd00310
Organism: Cyanobacterium sp. DS4 (Prokaryotes > Bacteria > Cyanobacteriota > Cyanobacterium)
Derived from the reference map by orthology, which does not show that the pathway is active here.
Only part of this genome's gene assignments is listed here.
Class: Metabolism > Amino acid metabolism

Reactions
  (S)-2-Hydroxyglutarate => 2-Oxoglutarate. (S)-2-Hydroxyglutarate + Quinone <=> 2-Oxoglutarate + Hydroquinone (R12217, EC 1.1.5.13). Catalysed by (S)-2-hydroxyglutarate dehydrogenase: lhgO (Dongsha4_13930).
  Enzyme N6-(dihydrolipoyl)lysine => Enzyme N6-(lipoyl)lysine. Enzyme N6-(dihydrolipoyl)lysine + NAD+ <=> Enzyme N6-(lipoyl)lysine + NADH + H+ (R07618, EC 1.8.1.4). Catalysed by dihydrolipoyl dehydrogenase: lpdA (Dongsha4_12015).
